Fatty acid synthesis in Staphylococcus succinus 14BME20
Subsystem of EMBL GEMs Staphylococcus succinus 14BME20, a genome-scale metabolic model of Staphylococcus succinus 14BME20. It holds 3 reactions and 2 genes.
The model file names no subsystems; reactions are grouped by the subsystem or pathway that their identifiers have in BiGG, VMH, KEGG or MetaCyc, so a group may be only a fragment of its pathway.

- Acetyl-CoA + 23 H+ + 8 Malonyl-CoA + 16 NADPH → 8 CO2 + 9 CoA + 7 H2O + 16 NADP+ + Octadecanoate (n-C18:0) in the cytosol. B-ketoacyl synthetase (octadecanoate) (EC 2.3.1.41), encoded by PYW31_RS09425 [WP_046837354_1] and WP_073504759.1.
- Acetyl-CoA + 22 H+ + 8 Malonyl-CoA + 15 NADPH → 8 CO2 + 9 CoA + 7 H2O + 15 NADP+ + Octadecenoate (n-C18:1) in the cytosol. B-ketoacyl synthetase (n-C18:1), encoded by PYW31_RS09425 [WP_046837354_1] and WP_073504759.1.
- Acetyl-CoA + 19 H+ + 7 Malonyl-CoA + 13 NADPH → 7 CO2 + 8 CoA + 6 H2O + Hexadecenoate (n-C16:1) + 13 NADP+ in the cytosol. B-ketoacyl synthetase (n-C16:1), encoded by PYW31_RS09425 [WP_046837354_1] and WP_073504759.1.

Genes: PYW31_RS09425, WP_073504759.1